oleate biosynthesis IV (anaerobic) in an organism or community that the file does not name
Subsystem of filtered-Reactions.tbl (DriesClose/Validation-PaRMMoSaHN), a genome-scale metabolic model of an organism or community that the file does not name. It holds 32 reactions and 4 genes.

- H+ + NADH + But-2-enoyl-[acyl-carrier protein] → NAD + Butyryl-ACP in the cytosol. Butyryl-[acyl-carrier protein]:malonyl-CoA C-acyltransferase(decarboxylating, oxoacyl- and enoyl-reducing) (EC 1.3.1.9), encoded by NOEMGP_14425 or NOEMGP_14430.
- H+ + Butyryl-ACP + Malonyl-acyl-carrierprotein- → CO2 + 3-Oxohexanoyl-[acp] + ACP in the cytosol. butyryl-[acyl-carrier protein]:malonyl-[acyl-carrier-protein] C-acyltransferase (decarboxylating) (EC 2.3.1.179, 2.3.1.41), encoded by NOEMGP_14415 or NOEMGP_14430 or NOEMGP_14440.
- H+ + NADH + (2E)-Tetradecenoyl-[acp] → NAD + Myristoyl-ACP in the cytosol. Tetradecanoyl-[acyl-carrier protein]:malonyl-CoA C-acyltransferase(decarboxylating, oxoacyl- and enoyl-reducing) (EC 1.3.1.9), encoded by NOEMGP_14425 or NOEMGP_14430.
- H+ + Myristoyl-ACP + Malonyl-acyl-carrierprotein- → CO2 + 3-oxohexadecanoyl-acp + ACP in the cytosol. Tetradecanoyl-[acyl-carrier protein]:malonyl-[acyl-carrier-protein] C-acyltransferase (decarboxylating) (EC 2.3.1.179, 2.3.1.41), encoded by NOEMGP_14415 or NOEMGP_14430 or NOEMGP_14440.
- H+ + NADH + (2E)-Dodecenoyl-[acp] → NAD + Dodecanoyl-ACP in the cytosol. Dodecanoyl-[acyl-carrier protein]:malonyl-CoA C-acyltransferase(decarboxylating, oxoacyl- and enoyl-reducing) (EC 1.3.1.9), encoded by NOEMGP_14425 or NOEMGP_14430.
- H+ + Dodecanoyl-ACP + Malonyl-acyl-carrierprotein- → CO2 + 3-oxotetradecanoyl-acp + ACP in the cytosol. dodecanoyl-[acyl-carrier-protein]:malonyl-[acyl-carrier-protein] C-acyltransferase (decarboxylating) (EC 2.3.1.179, 2.3.1.41), encoded by NOEMGP_14415 or NOEMGP_14430 or NOEMGP_14440.
- H+ + NADH + (2E)-Octenoyl-[acp] → NAD + Octanoyl-ACP in the cytosol. Octanoyl-[acyl-carrier protein]:malonyl-CoA C-acyltransferase(decarboxylating, oxoacyl- and enoyl-reducing) (EC 1.3.1.9), encoded by NOEMGP_14425 or NOEMGP_14430.
- H+ + Octanoyl-ACP + Malonyl-acyl-carrierprotein- → CO2 + 3-oxodecanoyl-acp + ACP in the cytosol. Octanoyl-[acyl-carrier protein]:malonyl-[acyl-carrier-protein] C-acyltransferase (decarboxylating) (EC 2.3.1.179, 2.3.1.41), encoded by NOEMGP_14415 or NOEMGP_14430 or NOEMGP_14440.
- H+ + NADH + (2E)-Hexenoyl-[acp] → NAD + Hexanoyl-ACP in the cytosol. Hexanoyl-[acyl-carrier protein]:malonyl-CoA C-acyltransferase(decarboxylating, oxoacyl- and enoyl-reducing) (EC 1.3.1.9), encoded by NOEMGP_14425 or NOEMGP_14430.
- H+ + Hexanoyl-ACP + Malonyl-acyl-carrierprotein- → CO2 + 3-oxooctanoyl-acp + ACP in the cytosol. hexanoyl-[acyl-carrier protein]:malonyl-[acyl-carrier-protein] C-acyltransferase (decarboxylating) (EC 2.3.1.179, 2.3.1.41), encoded by NOEMGP_14415 or NOEMGP_14430 or NOEMGP_14440.
- H+ + NADH + (2E)-Decenoyl-[acp] → NAD + Decanoyl-ACP in the cytosol. Decanoyl-[acyl-carrier protein]:malonyl-CoA C-acyltransferase(decarboxylating, oxoacyl- and enoyl-reducing) (EC 1.3.1.9), encoded by NOEMGP_14425 or NOEMGP_14430.
- H+ + Decanoyl-ACP + Malonyl-acyl-carrierprotein- → CO2 + 3-oxododecanoyl-acp + ACP in the cytosol. Decanoyl-[acyl-carrier protein]:malonyl-[acyl-carrier-protein] C-acyltransferase (decarboxylating) (EC 2.3.1.179, 2.3.1.41), encoded by NOEMGP_14415 or NOEMGP_14430 or NOEMGP_14440.
- H+ + NADH + (2E)-Hexadecenoyl-[acp] → NAD + hexadecanoyl-acp in the cytosol. Hexadecanoyl-[acyl-carrier protein]:malonyl-CoA C-acyltransferase(decarboxylating, oxoacyl- and enoyl-reducing) (EC 1.3.1.9), encoded by NOEMGP_14425 or NOEMGP_14430.
- H+ + NADH + trans-2,3-Dehydroacyl-[acyl-carrier protein] → NAD + Acyl-[acyl-carrier protein] in the cytosol. acyl-[acyl-carrier-protein]:NAD+ oxidoreductase (EC 1.3.1.9), encoded by NOEMGP_14425.
- H+ + NADH + (2E)-Octadecenoyl-[acp] → NAD + Stearoyl-[acyl-carrier protein] in the cytosol. rxn07579 (EC 1.3.1.9), encoded by NOEMGP_14425.
- H+ + Malonyl-acyl-carrierprotein- + cis-dec-3-enoyl-[acyl-carrier protein] → CO2 + ACP + 3-oxo-cis-dodec-5-enoyl-[acyl-carrier protein] in the cytosol. 3-oxoacyl-[acyl-carrier-protein] synthase (n-C12:1) (EC 2.3.1.179, 2.3.1.41), encoded by NOEMGP_14440.
- H+ + NADH + trans-3-cis-5-dodecenoyl-[acyl-carrier protein] ⇌ NAD + cis-dodec-5-enoyl-[acyl-carrier protein] in the cytosol. enoyl-[acyl-carrier-protein] reductase (NADH) (n-C12:1) (EC 1.3.1.9), encoded by NOEMGP_14425.
- H+ + Malonyl-acyl-carrierprotein- + cis-dodec-5-enoyl-[acyl-carrier protein] → CO2 + ACP + 3-oxo-cis-myristol-7-eoyl-[acyl-carrier protein] in the cytosol. 3-oxoacyl-[acyl-carrier-protein] synthase (n-C14:1) (EC 2.3.1.179, 2.3.1.41), encoded by NOEMGP_14440.
- H+ + NADH + trans-3-cis-7-myristoleoyl-[acyl-carrier protein] ⇌ NAD + Tetradecenoyl-ACP in the cytosol. enoyl-[acyl-carrier-protein] reductase (NADH) (n-C14:1) (EC 1.3.1.9), encoded by NOEMGP_14425.
- H+ + Malonyl-acyl-carrierprotein- + Tetradecenoyl-ACP → CO2 + ACP + 3-oxo-cis-palm-9-eoyl-[acyl-carrier protein] in the cytosol. 3-oxoacyl-[acyl-carrier-protein] synthase (n-C16:1) (EC 2.3.1.179, 2.3.1.41), encoded by NOEMGP_14440.
- H+ + NADH + (2E)-Hexadecenoyl-[acp] → NAD + Palmitoyl-ACP in the cytosol. trans hexadecenoyl-[acp] reductase (EC 1.3.1.9), encoded by NOEMGP_14425.
- H+ + Malonyl-acyl-carrierprotein- + Palmitoyl-ACP → CO2 + ACP + 3-Oxooctadecanoyl-[acyl-carrier protein] in the cytosol. 3-oxoacyl-[acyl-carrier-protein] synthase (n-C18:0) (EC 2.3.1.179, 2.3.1.41), encoded by NOEMGP_14440.
- H+ + NADH + trans-3-cis-9-palmitoleoyl-[acyl-carrier protein] ⇌ NAD + Hexadecenoyl-ACP in the cytosol. enoyl-[acyl-carrier-protein] reductase (NADH) (n-C16:1) (EC 1.3.1.9), encoded by NOEMGP_14425.
- H+ + Malonyl-acyl-carrierprotein- + Hexadecenoyl-ACP → CO2 + ACP + 3-oxo-cis-vacc-11-enoyl-[acyl-carrier protein] in the cytosol. 3-oxoacyl-[acyl-carrier-protein] synthase (n-C18:1) (EC 2.3.1.179, 2.3.1.41), encoded by NOEMGP_14440.
- H+ + NADH + trans-3-cis-11-vacceoyl-[acyl-carrier protein] ⇌ NAD + Octadecenoyl-ACP in the cytosol. enoyl-[acyl-carrier-protein] reductase (NADH) (n-C18:1) (EC 1.3.1.9), encoded by NOEMGP_14425.
- 12 H+ + 8 NADPH + 4 Malonyl-acyl-carrierprotein- + Iso-C6:0 ACP → 4 CO2 + 4 H2O + 8 NADP + 4 ACP + Iso-C14:0 ACP in the cytosol. b-ketoacyl synthetase (Iso-C14:0) (EC 2.3.1.179, 2.3.1.41), encoded by NOEMGP_14440.
- 12 H+ + 8 NADPH + 4 Malonyl-acyl-carrierprotein- + Iso-C7:0 ACP → 4 CO2 + 4 H2O + 8 NADP + 4 ACP + iso-C15:0 ACP in the cytosol. b-ketoacyl synthetase (Iso-C15:0) (EC 2.3.1.179, 2.3.1.41), encoded by NOEMGP_14440.
- 15 H+ + 10 NADPH + 5 Malonyl-acyl-carrierprotein- + Fatty Acid (n-C5:0 ACP) → 5 CO2 + 5 H2O + 10 NADP + 5 ACP + pentadecanoyl-ACP (n-C15:0ACP) in the cytosol. b-ketoacyl synthetase (C15:0) (EC 2.3.1.179, 2.3.1.41), encoded by NOEMGP_14440.
- 15 H+ + 10 NADPH + 5 Malonyl-acyl-carrierprotein- + Iso-C6:0 ACP → 5 CO2 + 5 H2O + 10 NADP + 5 ACP + Iso-C16:0 ACP in the cytosol. b-ketoacyl synthetase (Iso-C16:0) (EC 2.3.1.179, 2.3.1.41), encoded by NOEMGP_14440.
- 18 H+ + 12 NADPH + 6 Malonyl-acyl-carrierprotein- + Fatty Acid (n-C5:0 ACP) → 6 CO2 + 6 H2O + 12 NADP + 6 ACP + heptadecanoyl-ACP (n-C17:0ACP) in the cytosol. b-ketoacyl synthetase (C17:0) (EC 2.3.1.179, 2.3.1.41), encoded by NOEMGP_14440.
- H+ + Malonyl-acyl-carrierprotein- → CO2 + Acetyl-ACP in the cytosol. MALONYL-ACPDECARBOX-RXN (EC 2.3.1.179, 2.3.1.41), encoded by NOEMGP_14440.
- H+ + Malonyl-acyl-carrierprotein- + Acetyl-ACP → CO2 + Acetoacetyl-ACP + ACP in the cytosol. Acyl-[acyl-carrier-protein]:malonyl-[acyl-carrier-protein] C-acyltransferase (decarboxylating) (EC 2.3.1.179, 2.3.1.41), encoded by NOEMGP_14415 or NOEMGP_14430 or NOEMGP_14440.

Genes: NOEMGP_14425, NOEMGP_14430, NOEMGP_14415, NOEMGP_14440